EMBL GEMs Kurthia senegalensis type strain JC8E: 4 hydroxyphenylacetate catabolism
Organism: Kurthia senegalensis type strain JC8E
7 reactions and 1 gene.
The model file names no subsystems; reactions are grouped by the subsystem or pathway that their identifiers have in BiGG, VMH, KEGG or MetaCyc, so a group may be only a fragment of its pathway.

1. 4 hydroxyphenylacetate 3 monooxygenase FADH2, EC 1.14.14.9
   Flavin adenine dinucleotide reduced + O2 + 4-Hydroxyphenylacetate -> Flavin adenine dinucleotide oxidized + H2O + 3-4-Dihydroxyphenylacetate  (cytosol)

2. 3 4 dihydroxyphenylacetate 2 3 dioxygenase, EC 1.13.11.15
   O2 + 3-4-Dihydroxyphenylacetate -> H+ + 2-Hydroxy-5-carboxymethylmuconate-Semialdehyde  (cytosol)

3. 4 carboxy 2 hydroxymuconate 6 semialdehyde dehydrogenase, EC 1.2.1.60
   H2O + Nicotinamide adenine dinucleotide + 2-Hydroxy-5-carboxymethylmuconate-Semialdehyde -> 2 H+ + Nicotinamide adenine dinucleotide - reduced + 5-Carboxymethyl-2-hydroxymuconate  (cytosol)

4. 5 carboxymethyl 2 hydroxymuconate delta isomerase, EC 5.3.3.10
   5-Carboxymethyl-2-hydroxymuconate -> 5-Carboxy-2-oxohept-3-enedioate  (cytosol)

5. 5 carboxy 2 oxohept 3 enedioate decarboxylation
   H+ + 5-Carboxy-2-oxohept-3-enedioate -> CO2 + 2-Hydroxyhepta-2-4-dienedioate  (cytosol)
   Genes: WP_026022498.1

6. 2hh24dd hydratase
   H2O + 2-Hydroxyhepta-2-4-dienedioate -> 4-Hydroxy-2-ketopimelate  (cytosol)

7. 4h2kpi Lyase, EC 4.1.2.52
   4-Hydroxy-2-ketopimelate -> Pyruvate + Succinic semialdehyde  (cytosol)